One subsystem of AGORA2 Streptococcus pneumoniae GA04672, a genome-scale metabolic model of Streptococcus pneumoniae GA04672, version 2.01: 5 reactions and 5 genes.

1. Hydroxymethylglutaryl CoA synthase, EC 2.3.3.10
   Coenzyme A + proton + Hydroxymethylglutaryl-CoA ⇌ Acetoacetyl-CoA + Acetyl-CoA + Water  (cytosol)
   Genes: CN26_RS11295
   MetaNetX MNXR100660

2. Mevalonate Kinase (ATP) Cytosol
   ATP + (R)-mevalonate → (R)-5-phosphonatomevalonate(3-) + ADP + proton  (cytosol)
   Genes: CN26_RS05150
   MetaNetX MNXR3507

3. Phosphomevalonate Kinase, Cytosol
   (R)-5-phosphonatomevalonate(3-) + ATP → (R)-5-Diphosphomevalonate + ADP  (cytosol)
   Genes: CN26_RS05160
   MetaNetX MNXR69766

4. Diphosphomevalonate Decarboxylase, Cytosol
   (R)-5-Diphosphomevalonate + ATP → ADP + Carbon dioxide + Isopentenyl diphosphate + hydrogenphosphate  (cytosol)
   Genes: CN26_RS05155
   MetaNetX MNXR68753

5. Isopentenyl-Diphosphate D-Isomerase, EC 5.3.3.2
   Isopentenyl diphosphate ⇌ Dimethylallyl diphosphate  (cytosol)
   Genes: CN26_RS05165
   Rhea 23287; KEGG R01123; MetaNetX MNXR100796

Genes: CN26_RS05155, CN26_RS11295, CN26_RS05165, CN26_RS05150, CN26_RS05160

Subsystem: Squalene and cholesterol synthesis